Pantothenate and CoA biosynthesis in Mobiluncus curtisii (strain ATCC 43063 / DSM 2711 / V125)
Subsystem of Path2Models BMID000000140715, a genome-scale metabolic model of Mobiluncus curtisii (strain ATCC 43063 / DSM 2711 / V125). It holds 17 reactions and 24 genes.
The model assigns no subsystems; reactions are grouped by the KEGG pathway of their KEGG reaction, so a group may be only a fragment of its pathway. Arrows are two-way because the pipeline did not curate directions.

- H(+) + 2 pyruvate ⇌ CO(2) + 2-acetyllactate in the intracellular. pyruvate:pyruvate acetaldehydetransferase (decarboxylating) (EC 2.2.1.6, 4.1.3.18), encoded by HMPREF0573_RS07225 [HMPREF0573_11478] or ilvN [HMPREF0573_11479] or MetaCyc_GH17_1525_MONOMER or MetaCyc_GH17_1526_MONOMER.
- H(+) + 2-acetyllactate + NADPH ⇌ NADP(+) + 2,3-dihydroxy-3-methylbutanoate in the intracellular. 2,3-Dihydroxy-3-methylbutanoate:NADP+ oxidoreductase (isomerizing) (EC 1.1.1.86), encoded by ilvC [HMPREF0573_11480] or MetaCyc_GH17_1527_MONOMER.
- 2,3-dihydroxy-3-methylbutanoate ⇌ H2O + 3-methyl-2-oxobutanoate in the intracellular. 2,3-Dihydroxy-3-methylbutanoate hydro-lyase (EC 4.2.1.9), encoded by ilvD [HMPREF0573_11178] or MetaCyc_GH17_1219_MONOMER.
- 3-methyl-2-oxobutanoate + L-glutamate ⇌ L-valine zwitterion + 2-oxoglutarate in the intracellular. L-Valine:2-oxoglutarate aminotransferase (EC 2.6.1.42, 2.6.1.6), encoded by HMPREF0573_RS07250 [HMPREF0573_11483] or MetaCyc_GH17_1530_MONOMER.
- (6R)-5,10-methylenetetrahydrofolate + H2O + 3-methyl-2-oxobutanoate ⇌ (6S)-5,6,7,8-tetrahydrofolate + 2-dehydropantoate in the intracellular. 5,10-Methylenetetrahydrofolate:3-methyl-2-oxobutanoate hydroxymethyltransferase (EC 2.1.2.11), encoded by panB [HMPREF0573_10036] or MetaCyc_GH17_40_MONOMER.
- H(+) + NADPH + 2-dehydropantoate ⇌ NADP(+) + (R)-pantoate in the intracellular. (R)-Pantoate:NADP+ 2-oxidoreductase (EC 1.1.1.169), no gene assigned.
- H(+) + diphosphate(3-) + AMP + (R)-pantothenate ⇌ beta-alanine zwitterion + ATP + (R)-pantoate in the intracellular. (R)-Pantoate:beta-alanine ligase (AMP-forming) (EC 6.3.2.1), encoded by panC [HMPREF0573_10507] or MetaCyc_GH17_528_MONOMER.
- H2O + (R)-pantothenate ⇌ beta-alanine zwitterion + (R)-pantoate in the intracellular. Pantothenate amidohydrolase (EC 3.5.1.22), encoded by panC [HMPREF0573_10507].
- H(+) + N-[(R)-4-phosphonatopantothenoyl]-L-cysteinate ⇌ CO(2) + D-pantetheine 4'-phosphate in the intracellular. N-[(R)-4'-Phosphopantothenoyl]-L-cysteine carboxy-lyase (EC 4.1.1.36), encoded by HMPREF0573_RS08350 [HMPREF0573_11707] or HMPREF0573_RS08355 [HMPREF0573_11708] or MetaCyc_GH17_1760_MONOMER.
- H(+) + D-pantetheine 4'-phosphate + ADP ⇌ pantetheine + ATP in the intracellular. ATP:pantothenate 4'-phosphotransferase (EC 2.7.1.33, 2.7.1.34), encoded by coaA [HMPREF0573_10291].
- H(+) + ATP + D-pantetheine 4'-phosphate ⇌ diphosphate(3-) + 3'-dephospho-CoA(2-) in the intracellular. ATP:pantetheine-4'-phosphate adenylyltransferase (EC 2.7.7.3), encoded by coaD [HMPREF0573_11833] or MetaCyc_GH17_1889_MONOMER.
- H(+) + CoA + ADP ⇌ ATP + 3'-dephospho-CoA(2-) in the intracellular. ATP:dephospho-CoA 3'-phosphotransferase (EC 2.7.1.24), encoded by coaE [HMPREF0573_11675] or MetaCyc_GH17_1727_MONOMER.
- H2O + 3'-dephospho-CoA(2-) ⇌ 2 H(+) + AMP + D-pantetheine 4'-phosphate in the intracellular. Dephospho-CoA nucleotidohydrolase (EC 3.6.1.9), encoded by coaD [HMPREF0573_11833].
- H(+) + diphosphate(3-) + AMP + N-[(R)-4-phosphonatopantothenoyl]-L-cysteinate ⇌ ATP + (R)-4'-phosphopantothenate + L-cysteine zwitterion in the intracellular. (R)-4'-Phosphopantothenate:L-cysteine ligase (EC 6.3.2.5), encoded by HMPREF0573_RS08350 [HMPREF0573_11707] or HMPREF0573_RS08355 [HMPREF0573_11708].
- (R)-4'-phosphopantothenate + L-cysteine zwitterion + CTP(3-) ⇌ H(+) + diphosphate(3-) + CMP + N-[(R)-4-phosphonatopantothenoyl]-L-cysteinate in the intracellular. (R)-4'-Phosphopantothenate:L-cysteine ligase (EC 6.3.2.5), encoded by HMPREF0573_RS08350 [HMPREF0573_11707] or HMPREF0573_RS08355 [HMPREF0573_11708] or MetaCyc_GH17_1759_MONOMER or MetaCyc_GH17_1760_MONOMER.
- H(+) + N-[(R)-4-phosphonatopantothenoyl]-L-cysteinate + ADP ⇌ ATP + N-[(R)-pantothenoyl]-L-cysteinate in the intracellular. ATP:pantothenate 4'-phosphotransferase (EC 2.7.1.33), encoded by coaA [HMPREF0573_10291].
- H(+) + (R)-4'-phosphopantothenate + ADP ⇌ ATP + (R)-pantothenate in the intracellular. ATP:pantothenate 4'-phosphotransferase (EC 2.7.1.33), encoded by coaA [HMPREF0573_10291] or MetaCyc_GH17_300_MONOMER.